Cardiolipin Biosynthesis CL(13:0/13:0/14:0/23:0) (SMP0665570)

Organism: Rattus norvegicus
Category: Metabolite Pathway / Metabolic
Propagated by homology from SMP0225057

Summary:
Cardiolipin (CL) is an important component of the inner mitochondrial membrane where it constitutes about 20% of the total lipid composition. It is essential for the optimal function of numerous enzymes that are involved in mitochondrial energy metabolism (Wikipedia). Cardiolipin biosynthesis occurs mainly in the mitochondria, but there also exists an alternative synthesis route for CDP-diacylglycerol that takes place in the endoplasmic reticulum. This second route may supplement this pathway. All membrane-localized enzymes are coloured dark green in the image. First, dihydroxyacetone phosphate (or glycerone phosphate) from glycolysis is used by the cytosolic enzyme glycerol-3-phosphate dehydrogenase [NAD(+)] to synthesize sn-glycerol 3-phosphate. Second, the mitochondrial outer membrane enzyme glycerol-3-phosphate acyltransferase esterifies an acyl-group to the sn-1 position of sn-glycerol 3-phosphate to form 1-acyl-sn-glycerol 3-phosphate (lysophosphatidic acid or LPA). Third, the enzyme 1-acyl-sn-glycerol-3-phosphate acyltransferase converts LPA into phosphatidic acid (PA or 1,2-diacyl-sn-glycerol 3-phosphate) by esterifying an acyl-group to the sn-2 position of the glycerol backbone. PA is then transferred to the inner mitochondrial membrane to continue cardiolipin synthesis. Fourth, magnesium-dependent phosphatidate cytidylyltransferase catalyzes the conversion of PA into CDP-diacylglycerol. Fifth, CDP-diacylglycerol--glycerol-3-phosphate 3-phosphatidyltransferase synthesizes phosphatidylglycerophosphate (PGP). Sixth, phosphatidylglycerophosphatase and protein-tyrosine phosphatase dephosphorylates PGP to form phosphatidylglycerol (PG). Last, cardiolipin synthase catalyzes the synthesis of cardiolipin by transferring a phosphatidyl group from a second CDP-diacylglycerol to PG. It requires a divalent metal cation cofactor.

References:
PMID 15057822, PMID 22673903, PMID 15489334, PMID 15632090